One subsystem of AGORA2 Salmonella enterica subsp enterica serovar Montevideo str 4441 H, a genome-scale metabolic model of Salmonella enterica subsp enterica serovar Montevideo str 4441 H, version 2.01: 17 reactions and 30 genes.

- L-Arogenate + H+ -> CO2 + H2O + L-phenylalanine in the cytosol. L-Arogenate hydro-lyase (EC 4.2.1.51), encoded by 766761.3.2727_14.peg.
- 2-Oxoglutarate + L-phenylalanine <-> L-glutamate + keto-phenylpyruvate in the cytosol. Phenylalanine Transaminase (EC 2.6.1.1, 2.6.1.42, 2.6.1.5, 2.6.1.57, 2.6.1.58, 2.6.1.9), encoded by 766761.3.1589_16.peg or 766761.3.1954_21.peg or 766761.3.2001_21.peg or 766761.3.2221_20.peg or 766761.3.3603_16_21.peg or 766761.3.3603_16_21.peg or 766761.3.4036_21.peg.
- L-Arogenate + 2-Oxoglutarate <-> L-glutamate + Prephenate in the cytosol. L-arogenate aminotransferase, encoded by SEEM41H_RS05865 or WP_000581215.1.
- L-Arogenate + Oxaloacetate <-> L-aspartate + Prephenate in the cytosol. L-arogenate:2-oxoglutarate aminotransferase (EC 2.6.1.57), encoded by 766761.3.1589_16.peg or 766761.3.1954_21.peg or 766761.3.2001_21.peg or 766761.3.2221_20.peg or 766761.3.3603_16_21.peg or 766761.3.3603_16_21.peg or 766761.3.4036_21.peg.
- H+ + Prephenate -> CO2 + H2O + keto-phenylpyruvate in the cytosol. prephenate dehydratase (EC 4.2.1.51), encoded by 766761.3.2727_14.peg or 766761.3.4187_10_13.peg.
- H+ + L-phenylalanine -> CO2 + 2-phenylethanamine in the cytosol. L-Phenylalanine Carboxy-Lyase (EC 4.1.1.28, 4.1.1.53), encoded by WP_001005549.1 or SEEM41H_RS20805.
- L-phenylalanine <-> trans-Cinnamate + Ammonium in the cytosol. L-Phenylalanine ammonia-lyase, encoded by WP_001092487.1 or SEEM41H_RS12325.
- D-Erythrose 4-phosphate + H2O + Phosphoenolpyruvate -> 2-Dehydro-3-deoxy-D-arabino-heptonate 7-phosphate + phosphate in the cytosol. 3-deoxy-D-arabino-heptulosonate 7-phosphate synthetase (EC 4.1.2.15), encoded by unknown gene and (SEEM41H_RS20700 or SEEM41H_RS15925 or SEEM41H_RS12705) and unknown gene.
- 2-Dehydro-3-deoxy-D-arabino-heptonate 7-phosphate -> 3-Dehydroquinate + phosphate in the cytosol. 3-dehydroquinate synthase (EC 4.2.3.4), encoded by SEEM41H_RS03385 or WP_000439821.1.
- 3-Dehydroquinate -> 3-Dehydroshikimate + H2O in the cytosol. 3-dehydroquinate dehydratase, irreversible (EC 4.2.1.10), encoded by SEEM41H_RS15910.
- 3-Dehydroshikimate + H+ + NADPH <-> NADP+ + Shikimate in the cytosol. shikimate dehydrogenase (EC 1.1.1.25), encoded by SEEM41H_RS02930 or WP_000166708.1 or SEEM41H_RS03630 or WP_000451203.1.
- ATP + Shikimate -> ADP + H+ + Shikimate 5-phosphate in the cytosol. shikimate kinase (EC 2.7.1.71), encoded by 766761.3.1017_3.peg or 766761.3.675_1.peg.
- Phosphoenolpyruvate + Shikimate 5-phosphate <-> 5-O-(1-Carboxyvinyl)-3-phosphoshikimate + phosphate in the cytosol. 3-phosphoshikimate 1-carboxyvinyltransferase (EC 2.5.1.19), encoded by 766761.3.3583_6.peg.
- 5-O-(1-Carboxyvinyl)-3-phosphoshikimate -> chorismate + phosphate in the cytosol. chorismate synthase (EC 4.2.3.5), encoded by 766761.3.447_9.peg.
- chorismate -> Prephenate in the cytosol. chorismate mutase (EC 5.4.99.5), encoded by 766761.3.4185_10_23.peg or 766761.3.4187_10_13.peg.
- H2O + 2-Hydroxy-6-oxonona-2,4-diene-1,9-dioate -> H+ + 2-Oxopent-4-enoate + Succinate in the cytosol. 2-hydroxy-6-ketonona-2,4-dienedioic acid hydrolase (EC 3.7.1.-), encoded by SEEM41H_RS11200.
- H2O + 2-hydroxy-6-ketononatrienedioate -> Fumarate + H+ + 2-Oxopent-4-enoate in the cytosol. 2-hydroxy-6-ketononotrienedioate hydrolase (EC 3.7.1.14), encoded by SEEM41H_RS11200.

Genes: 766761.3.2727_14.peg, 766761.3.4185_10_23.peg, 766761.3.4187_10_13.peg, 766761.3.447_9.peg, SEEM41H_RS20700, SEEM41H_RS15925, SEEM41H_RS12705, SEEM41H_RS03385, WP_000439821.1, SEEM41H_RS15910, SEEM41H_RS11200, SEEM41H_RS05865, WP_000581215.1, 766761.3.1589_16.peg, 766761.3.1954_21.peg, 766761.3.2001_21.peg, 766761.3.2221_20.peg, 766761.3.3603_16_21.peg, 766761.3.4036_21.peg, WP_001005549.1, SEEM41H_RS20805, 766761.3.3583_6.peg, WP_001092487.1, SEEM41H_RS12325, SEEM41H_RS02930, WP_000166708.1, SEEM41H_RS03630, WP_000451203.1, 766761.3.1017_3.peg, 766761.3.675_1.peg

Subsystem: Phenylalanine metabolism